Phosphatidylcholine Biosynthesis PC(18:2(9Z,12Z)/18:4(6Z,9Z,12Z,15Z)) (SMP0086950, PW087969)

Organism: Rattus norvegicus
Category: Metabolite Pathway / Metabolic
Propagated by homology from PW015329

Steps:
1. PS(18:2(9Z,12Z)/18:4(6Z,9Z,12Z,15Z)) => PE(18:2(9Z,12Z)/18:4(6Z,9Z,12Z,15Z)) + Carbon dioxide; enzyme: Phosphatidylserine decarboxylase proenzyme, mitochondrial (Pisd)
2. Transport: PE(18:2(9Z,12Z)/18:4(6Z,9Z,12Z,15Z)) [Endoplasmic Reticulum Membrane] => PE(18:2(9Z,12Z)/18:4(6Z,9Z,12Z,15Z)) [Mitochondrial membrane]
3. Transport: PE(18:2(9Z,12Z)/18:4(6Z,9Z,12Z,15Z)) [Mitochondrial Inner Membrane] => PE(18:2(9Z,12Z)/18:4(6Z,9Z,12Z,15Z)) [Mitochondrial membrane]
4. PE(18:2(9Z,12Z)/18:4(6Z,9Z,12Z,15Z)) + S-Adenosylmethionine => S-Adenosylhomocysteine + PE-NMe(18:2(9Z,12Z)/18:4(6Z,9Z,12Z,15Z)); enzyme: Phosphatidylethanolamine N-methyltransferase (Pemt)
5. PE-NMe(18:2(9Z,12Z)/18:4(6Z,9Z,12Z,15Z)) + S-Adenosylmethionine => S-Adenosylhomocysteine + PE-NMe2(18:2(9Z,12Z)/18:4(6Z,9Z,12Z,15Z)); enzyme: Phosphatidylethanolamine N-methyltransferase (Pemt); EC 2.1.1.71
6. PE-NMe2(18:2(9Z,12Z)/18:4(6Z,9Z,12Z,15Z)) + S-Adenosylmethionine => S-Adenosylhomocysteine + PC(18:2(9Z,12Z)/18:4(6Z,9Z,12Z,15Z)); enzyme: Phosphatidylethanolamine N-methyltransferase (Pemt); EC 2.1.1.71
7. Transport: PC(18:2(9Z,12Z)/18:4(6Z,9Z,12Z,15Z)) [Endoplasmic Reticulum Membrane] => PC(18:2(9Z,12Z)/18:4(6Z,9Z,12Z,15Z)) [Mitochondrial membrane]
8. Ethanolamine + Adenosine triphosphate => Adenosine diphosphate + Hydrogen Ion + O-Phosphoethanolamine; enzyme: Choline/ethanolamine kinase (Chka); EC 2.7.1.82
9. Cytidine triphosphate + O-Phosphoethanolamine => CDP-Ethanolamine + Pyrophosphate; enzyme: Ethanolamine-phosphate cytidylyltransferase (Pcyt2); EC 2.7.7.14
10. DG(18:2(9Z,12Z)/18:4(6Z,9Z,12Z,15Z)/0:0) + CDP-Ethanolamine => Cytidine monophosphate + PE(18:2(9Z,12Z)/18:4(6Z,9Z,12Z,15Z)); enzyme: Cholinephosphotransferase 1 (Chpt1)
11. Choline + Adenosine triphosphate => Adenosine diphosphate + Phosphorylcholine; enzyme: Choline/ethanolamine kinase (Chka)
12. Cytidine triphosphate + Phosphorylcholine => CDP-Choline + Pyrophosphate; enzyme: Choline-phosphate cytidylyltransferase (Pcyt1a); EC 2.7.7.15
13. DG(18:2(9Z,12Z)/18:4(6Z,9Z,12Z,15Z)/0:0) + CDP-Choline => Cytidine monophosphate + Hydrogen Ion + PC(18:2(9Z,12Z)/18:4(6Z,9Z,12Z,15Z)); enzyme: Cholinephosphotransferase 1 (Chpt1)

Proteins:
Phosphatidylethanolamine N-methyltransferase (Pemt, Q08388); Phosphatidylserine decarboxylase proenzyme, mitochondrial (Pisd, D3ZAW2); Choline-phosphate cytidylyltransferase A (Pcyt1a, P19836); Ethanolamine-phosphate cytidylyltransferase (Pcyt2, O88637); Choline kinase alpha (Chka, Q01134); Cholinephosphotransferase 1 (Chpt1, Q66H21)

Metabolites:
Adenosine diphosphate; Adenosine triphosphate; CDP-Choline; CDP-Ethanolamine; Carbon dioxide; Choline; Cytidine monophosphate; Cytidine triphosphate; DG(18:2(9Z,12Z)/18:4(6Z,9Z,12Z,15Z)/0:0); Ethanolamine; Hydrogen Ion; O-Phosphoethanolamine; PC(18:2(9Z,12Z)/18:4(6Z,9Z,12Z,15Z)); PE(18:2(9Z,12Z)/18:4(6Z,9Z,12Z,15Z)); PE-NMe(18:2(9Z,12Z)/18:4(6Z,9Z,12Z,15Z)); PE-NMe2(18:2(9Z,12Z)/18:4(6Z,9Z,12Z,15Z)); PS(18:2(9Z,12Z)/18:4(6Z,9Z,12Z,15Z)); Phosphorylcholine; Pyrophosphate; S-Adenosylhomocysteine; S-Adenosylmethionine

Description:
Phosphatidylcholines (PC) are a class of phospholipids that incorporate a phosphocholine headgroup into a diacylglycerol backbone. They are the most abundant phospholipid in eukaryotic cell membranes and has both structural and signalling roles. In eukaryotes, there exist two phosphatidylcholine biosynthesis pathways: the Kennedy pathway and the methylation pathway. The Kennedy pathway begins with the direct phosphorylation of free choline into phosphocholine followed by conversion into CDP-choline and subsequently phosphatidylcholine. It is the major synthesis route in animals. The methylation pathway involves the 3 successive methylations of phosphatidylethanolamine to form phosphatidylcholine. The first reaction of the Kennedy pathway involves the cytosol-localized enzyme choline/ethanolamine kinase catalyzing the conversion of choline into phosphocholine. Second, choline-phosphate cytidylyltransferase, localized to the endoplasmic reticulum membrane, catalyzes the conversion of phosphocholine to CDP-choline. Last, choline/ethanolaminephosphotransferase catalyzes phosphatidylcholine biosynthesis from CDP-choline. It requires either magnesium or manganese ions as cofactors. A parallel Kennedy pathway forms phosphatidylethanolamine from ethanolamine - the only difference being a different enzyme, ethanolamine-phosphate cytidylyltransferase, catalyzing the second step. Phosphatidylethanolamine is also synthesized from phosphatidylserine in the mitochondrial membrane by phosphatidylserine decarboxylase. Phosphatidylethanolamine funnels into the methylation pathway in which phosphatidylethanolamine N-methyltransferase (PEMT) then catalyzes three sequential N-methylation steps to convert phosphatidylethanolamine to phosphatidylcholine. PEMT uses S-adenosyl-L-methionine as a methyl donor.

References:
PMID 10493918, PMID 15489334, PMID 22673903, PMID 2166941, PMID 8381041